Vancomycin resistance - Bacillus cereus 03BB102
KEGG pathway bcx01502
Organism: Bacillus cereus 03BB102 (Prokaryotes > Bacteria > Bacilli > Bacillus)
Derived from the reference map by orthology, which does not show that the pathway is active here.
Class: Human Diseases > Drug resistance: antimicrobial

[Interactions and regulation (reference wiring, genes placed by orthology)]
* Vancomycin is linked to BCA_3315 [vanSC] (relation type not given).
* BCA_3315 [vanSC] activates BCA_5181 [vanRB]/BCA_3316 [vanRC] by phosphorylation.
* BCA_5181 [vanRB]/BCA_3316 [vanRC] induces expression of BCA_4984 [vanY] group (BCA_4984 [vanY], BCA_4620 [vanY], BCA_2612 [vanY], BCA_2140 [vanY]).

[Genes]
* BCA_3315: sensor protein VanS [K18350; EC 2.7.13.3]
* BCA_5181: DNA-binding response regulator [K18344]
* BCA_3316: regulatory protein VanR [K18349]
* BCA_0282: D-alanine--D-alanine ligase [K01921; EC 6.3.2.4]
* ddlB (BCA_2700): D-alanine--D-alanine ligase [K01921; EC 6.3.2.4]
* dal1 (BCA_0289): alanine racemase [K01775; EC 5.1.1.1]
* dal2 (BCA_2161): alanine racemase [K01775; EC 5.1.1.1]
* murF (BCA_0283): UDP-N-acetylmuramoyl-tripeptide--D-alanyl-D-alanine ligase [K01929; EC 6.3.2.10]
* BCA_2270: UDP-N-acetylmuramoylalanyl-D-glutamyl-2,6-diaminopimelate--D-alanyl-D-alanyl ligase [K01929; EC 6.3.2.10]
* mraY (BCA_4017): phospho-N-acetylmuramoyl-pentapeptide-transferase [K01000; EC 2.7.8.13]
* murG2 (BCA_4362): undecaprenyldiphospho-muramoylpentapeptide beta-N-acetylglucosaminyltransferase [K02563; EC 2.4.1.227]
* murG1 (BCA_4014): undecaprenyldiphospho-muramoylpentapeptide beta-N-acetylglucosaminyltransferase [K02563; EC 2.4.1.227]
* murG (BCA_3845): undecaprenyldiphospho-muramoylpentapeptide beta-N-acetylglucosaminyltransferase [K02563; EC 2.4.1.227]
* BCA_4984: serine-type D-Ala-D-Ala carboxypeptidase [K07260; EC 3.4.17.14]
* BCA_4620: serine-type D-Ala-D-Ala carboxypeptidase [K07260; EC 3.4.17.14]
* BCA_2612: serine-type D-Ala-D-Ala carboxypeptidase [K07260; EC 3.4.17.14]
* BCA_2140: serine-type D-Ala-D-Ala carboxypeptidase [K07260; EC 3.4.17.14]
